Cardiolipin Biosynthesis CL(11:0/15:0/16:0/a-17:0) (SMP0184347, PW186039)

Organism: Homo sapiens
Category: Metabolite Pathway / Metabolic

Description
Cardiolipin (CL) is an important component of the inner mitochondrial membrane where it constitutes about 20% of the total lipid composition. It is essential for the optimal function of numerous enzymes that are involved in mitochondrial energy metabolism (Wikipedia). Cardiolipin biosynthesis occurs mainly in the mitochondria, but there also exists an alternative synthesis route for CDP-diacylglycerol that takes place in the endoplasmic reticulum. This second route may supplement this pathway. All membrane-localized enzymes are coloured dark green in the image. First, dihydroxyacetone phosphate (or glycerone phosphate) from glycolysis is used by the cytosolic enzyme glycerol-3-phosphate dehydrogenase [NAD(+)] to synthesize sn-glycerol 3-phosphate. Second, the mitochondrial outer membrane enzyme glycerol-3-phosphate acyltransferase esterifies an acyl-group to the sn-1 position of sn-glycerol 3-phosphate to form 1-acyl-sn-glycerol 3-phosphate (lysophosphatidic acid or LPA). Third, the enzyme 1-acyl-sn-glycerol-3-phosphate acyltransferase converts LPA into phosphatidic acid (PA or 1,2-diacyl-sn-glycerol 3-phosphate) by esterifying an acyl-group to the sn-2 position of the glycerol backbone. PA is then transferred to the inner mitochondrial membrane to continue cardiolipin synthesis. Fourth, magnesium-dependent phosphatidate cytidylyltransferase catalyzes the conversion of PA into CDP-diacylglycerol. Fifth, CDP-diacylglycerol--glycerol-3-phosphate 3-phosphatidyltransferase synthesizes phosphatidylglycerophosphate (PGP). Sixth, phosphatidylglycerophosphatase and protein-tyrosine phosphatase dephosphorylates PGP to form phosphatidylglycerol (PG). Last, cardiolipin synthase catalyzes the synthesis of cardiolipin by transferring a phosphatidyl group from a second CDP-diacylglycerol to PG. It requires a divalent metal cation cofactor.

Reactions among these elements
1. Dihydroxyacetone phosphate + NADH => Glycerol 3-phosphate + NAD; enzyme: Glycerol-3-phosphate dehydrogenase [NAD(+)], cytoplasmic (GPD1)

Proteins
Glycerol-3-phosphate dehydrogenase [NAD(+)], cytoplasmic (GPD1, P21695); 1-Acyl-sn-glycerol-3-phosphate acyltransferase epsilon (AGPAT5, Q9NUQ2); Phosphatidate cytidylyltransferase 2 (CDS2, O95674); CDP-diacylglycerol--glycerol-3-phosphate 3-phosphatidyltransferase, mitochondrial (PGS1, Q32NB8); Phosphatidylglycerophosphatase and protein-tyrosine phosphatase 1 (PTPMT1, Q8WUK0); Cardiolipin synthase (CRLS1, Q9UJA2); Glycerol-3-phosphate acyltransferase

Genes in the diagram
GPAM

Metabolites
Coenzyme A; Cytidine monophosphate; Cytidine triphosphate; Dihydroxyacetone phosphate; Glycerol 3-phosphate; Hydrogen Ion; NAD; NADH; Pentadecanoyl-CoA; PG(16:0/16:0); Phosphate; Pyrophosphate; Undecanoyl-CoA; Water

References
PMID 16678169, PMID 21173190, PMID 22409430, PMID 18238778, PMID 16460752, PMID 24549054, PMID 7772607, PMID 14702039, PMID 17974005